One subsystem of . (ModelSEED/MicrobiomeNotebooks), a genome-scale metabolic model of [Clostridium] saccharolyticum WM1: 6 reactions and 14 genes.
The model file names no subsystems; reactions are grouped by the subsystem or pathway that their identifiers have in BiGG, VMH, KEGG or MetaCyc, so a group may be only a fragment of its pathway.

- H+ + D-methylmalonyl-CoA → CO2 + Propionyl-CoA in the cytosol. (S)-methylmalonyl-CoA carboxy-lyase (propanoyl-CoA-forming) (EC 4.1.1.41, 4.1.1.94, 7.2.4.3), encoded by CNGHJF_06835 and (CNGHJF_06820 or CNGHJF_06840).
- Phosphate + Propionyl-CoA ⇌ CoA + Propionyl phosphate in the cytosol. propanoyl-CoA:phosphate propanoyltransferase (EC 2.3.1.-, 2.3.1.222, 2.3.1.8), encoded by CNGHJF_09515 or CNGHJF_09305 or CNGHJF_20200.
- Glycerone-phosphate → Phosphate + 2-Oxopropanal in the cytosol. glycerone-phosphate phosphate-lyase (methylglyoxal-forming) (EC 4.2.3.3), encoded by CNGHJF_10385 or CNGHJF_19425.
- NADPH + H+ + 2-Oxopropanal ⇌ NADP + Acetol in the cytosol. aldose reductase (methylglyoxal) (EC 1.1.1.-), encoded by CNGHJF_13460 or CNGHJF_18135.
- NADH + H+ + Propanal ⇌ NAD + Optal in the cytosol. Propane-1,3-diol:NAD+ 1-oxidoreductase (EC 1.1.1.1, 1.1.1.202), encoded by CNGHJF_07650 or CNGHJF_09335 or CNGHJF_18135 or CNGHJF_21605.
- CoA + 2-Oxobutyrate + 2 Oxidizedferredoxin → CO2 + H+ + Propionyl-CoA + 2 Reducedferredoxin in the cytosol. 2-oxobutanoate:ferredoxin 2-oxidoreductase (CoA-propanoylating) (EC 1.2.7.1, 1.2.7.2), encoded by CNGHJF_08685.

Subsystem: Propanoate metabolism